Biotin metabolism in Propionibacterium acidipropionici ATCC 4875
Subsystem of AGORA 1.03 Propionibacterium acidipropionici ATCC 4875, a genome-scale metabolic model of Propionibacterium acidipropionici ATCC 4875. It holds 3 reactions and 3 genes.

1. biotin-carboxyl-carrier-protein:carbon-dioxide ligase (ADP-forming) (BTNCLi)
   Holocarboxylase (biotin covalent bound to Lys residue of apoC) + ATP + Bicarbonate → ADP + Carboxybiotin-carboxyl-carrier protein + H+ + phosphate  (cytosol)
   Genes: g.25121.CDS.2967 and unknown gene and g.25121.CDS.2967 and unknown gene

2. Biotinidase (Biotin) (BTND1), EC 3.5.1.12
   Biocytin + H2O → Biotin + L-lysinium(1+)  (cytosol)
   Genes: g.25121.CDS.3013

3. Biotin synthase (BTS4), EC 2.8.1.6
   S-Adenosyl-L-methionine + Dethiobiotin + Sulfur → Biotin + 5-Deoxyadenosine + H+ + L-methionine  (cytosol)
   Genes: 1171373.8.peg.1025